Peptidoglycan biosynthesis - Bifidobacterium animalis subsp. lactis V9
KEGG pathway blv00550
Organism: Bifidobacterium animalis subsp. lactis V9 (Prokaryotes > Bacteria > Actinomycetota > Bifidobacterium)
The steps and any description are KEGG's general ones. This genome's genes are matched to them by orthology.
Class: Metabolism > Glycan biosynthesis and metabolism

[Reactions]
  UDP-N-acetyl-alpha-D-glucosamine => UDP-N-acetyl-3-(1-carboxyvinyl)-D-glucosamine. Phosphoenolpyruvate + UDP-N-acetyl-alpha-D-glucosamine <=> UDP-N-acetyl-3-(1-carboxyvinyl)-D-glucosamine + Orthophosphate (R00660, EC 2.5.1.7). Catalysed by UDP-N-acetylglucosamine 1-carboxyvinyltransferase: BalV_0238.
  UDP-N-acetyl-3-(1-carboxyvinyl)-D-glucosamine => UDP-N-acetylmuramate. UDP-N-acetylmuramate + NAD+ <=> UDP-N-acetyl-3-(1-carboxyvinyl)-D-glucosamine + NADH + H+ (R03191, EC 1.3.1.98). Catalysed by UDP-N-acetylmuramate dehydrogenase: BalV_0350.
  UDP-N-acetylmuramate => UDP-N-acetylmuramoyl-L-alanine. ATP + UDP-N-acetylmuramate + L-Alanine <=> ADP + Orthophosphate + UDP-N-acetylmuramoyl-L-alanine (R03193, EC 6.3.2.8). Catalysed by UDP-N-acetylmuramate--alanine ligase: BalV_1161.
  UDP-N-acetylmuramoyl-L-alanine => UDP-N-acetylmuramoyl-L-alanyl-D-glutamate. ATP + UDP-N-acetylmuramoyl-L-alanine + D-Glutamate <=> ADP + Orthophosphate + UDP-N-acetylmuramoyl-L-alanyl-D-glutamate (R02783, EC 6.3.2.9). Catalysed by UDP-N-acetylmuramoylalanine--D-glutamate ligase: BalV_1164.
  UDP-N-acetylmuramoyl-L-alanyl-gamma-D-glutamyl-L-lysine + D-Alanyl-D-alanine => UDPMurNAc(oyl-L-Ala-D-gamma-Glu-L-Lys-D-Ala-D-Ala). ATP + UDP-N-acetylmuramoyl-L-alanyl-gamma-D-glutamyl-L-lysine + D-Alanyl-D-alanine <=> ADP + Orthophosphate + UDPMurNAc(oyl-L-Ala-D-gamma-Glu-L-Lys-D-Ala-D-Ala) (R04573, EC 6.3.2.10). Catalysed by UDP-N-acetylmuramoyl-tripeptide--D-alanyl-D-alanine ligase: BalV_1166.
  UDPMurNAc(oyl-L-Ala-D-gamma-Glu-L-Lys-D-Ala-D-Ala) + di-trans,poly-cis-Undecaprenyl phosphate => MurAc(oyl-L-Ala-D-gamma-Glu-L-Lys-D-Ala-D-Ala)-diphospho-undecaprenol. UDPMurNAc(oyl-L-Ala-D-gamma-Glu-L-Lys-D-Ala-D-Ala) + di-trans,poly-cis-Undecaprenyl phosphate <=> UMP + MurAc(oyl-L-Ala-D-gamma-Glu-L-Lys-D-Ala-D-Ala)-diphospho-undecaprenol (R05629, EC 2.7.8.13). Catalysed by phospho-N-acetylmuramoyl-pentapeptide-transferase: mraY (BalV_1165).
  MurAc(oyl-L-Ala-D-gamma-Glu-L-Lys-D-Ala-D-Ala)-diphospho-undecaprenol => Undecaprenyl-diphospho-N-acetylmuramoyl-(N-acetylglucosamine)-L-alanyl-gamma-D-glutamyl-L-lysyl-D-alanyl-D-alanine. MurAc(oyl-L-Ala-D-gamma-Glu-L-Lys-D-Ala-D-Ala)-diphospho-undecaprenol + UDP-N-acetyl-alpha-D-glucosamine <=> Undecaprenyl-diphospho-N-acetylmuramoyl-(N-acetylglucosamine)-L-alanyl-gamma-D-glutamyl-L-lysyl-D-alanyl-D-alanine + UDP (R05662, EC 2.4.1.227). Catalysed by UDP-N-acetylglucosamine--N-acetylmuramyl-(pentapeptide) pyrophosphoryl-undecaprenol N-acetylglucosamine transferase: BalV_1162.
  Undecaprenyl-diphospho-N-acetylmuramoyl-(N-acetylglucosamine)-L-alanyl-gamma-D-glutamyl-L-lysyl-D-alanyl-D-alanine => Undecaprenyl-diphospho-N-acetylmuramoyl-(N-acetylglucosamine)-L-alanyl-D-isoglutaminyl-L-lysyl-D-alanyl-D-alanine. ATP + Undecaprenyl-diphospho-N-acetylmuramoyl-(N-acetylglucosamine)-L-alanyl-gamma-D-glutamyl-L-lysyl-D-alanyl-D-alanine + Ammonia <=> ADP + Orthophosphate + Undecaprenyl-diphospho-N-acetylmuramoyl-(N-acetylglucosamine)-L-alanyl-D-isoglutaminyl-L-lysyl-D-alanyl-D-alanine (R05030, EC 6.3.5.13). Catalysed by lipid II isoglutaminyl synthase (glutamine-hydrolysing): BalV_0191; lipid II isoglutaminyl synthase (glutamine-hydrolysing): BalV_0190.
  Undecaprenyl-diphospho-N-acetylmuramoyl-(N-acetylglucosamine)-L-alanyl-gamma-D-glutamyl-L-lysyl-(L-alanyl)-D-alanyl-D-alanine => Undecaprenyl-diphospho-N-acetylmuramoyl-(N-acetylglucosamine)-L-alanyl-gamma-D-glutamyl-L-lysyl-(L-alanyl-L-alanyl)-D-alanyl-D-alanine. L-Alanyl-tRNA + Undecaprenyl-diphospho-N-acetylmuramoyl-(N-acetylglucosamine)-L-alanyl-gamma-D-glutamyl-L-lysyl-(L-alanyl)-D-alanyl-D-alanine <=> tRNA(Ala) + Undecaprenyl-diphospho-N-acetylmuramoyl-(N-acetylglucosamine)-L-alanyl-gamma-D-glutamyl-L-lysyl-(L-alanyl-L-alanyl)-D-alanyl-D-alanine (R08780, EC 2.3.2.-). Catalysed by alanine adding enzyme: BalV_0281.
  UDP-N-acetylmuramoyl-L-alanyl-D-glutamate => UDP-N-acetylmuramoyl-L-alanyl-gamma-D-glutamyl-meso-2,6-diaminopimelate. ATP + UDP-N-acetylmuramoyl-L-alanyl-D-glutamate + meso-2,6-Diaminoheptanedioate <=> ADP + Orthophosphate + UDP-N-acetylmuramoyl-L-alanyl-gamma-D-glutamyl-meso-2,6-diaminopimelate (R02788, EC 6.3.2.13). Catalysed by UDP-N-acetylmuramoyl-L-alanyl-D-glutamate--2,6-diaminopimelate ligase: murE (BalV_1132).
  UDP-N-acetylmuramoyl-L-alanyl-gamma-D-glutamyl-meso-2,6-diaminopimelate + D-Alanyl-D-alanine => UDP-N-acetylmuramoyl-L-alanyl-D-glutamyl-6-carboxy-L-lysyl-D-alanyl-D-alanine. ATP + UDP-N-acetylmuramoyl-L-alanyl-gamma-D-glutamyl-meso-2,6-diaminopimelate + D-Alanyl-D-alanine <=> ADP + Orthophosphate + UDP-N-acetylmuramoyl-L-alanyl-D-glutamyl-6-carboxy-L-lysyl-D-alanyl-D-alanine (R04617, EC 6.3.2.10). Catalysed by UDP-N-acetylmuramoyl-tripeptide--D-alanyl-D-alanine ligase: BalV_1166.
  UDP-N-acetylmuramoyl-L-alanyl-D-glutamyl-6-carboxy-L-lysyl-D-alanyl-D-alanine + di-trans,poly-cis-Undecaprenyl phosphate => Undecaprenyl-diphospho-N-acetylmuramoyl-L-alanyl-D-glutamyl-meso-2,6-diaminopimeloyl-D-alanyl-D-alanine. UDP-N-acetylmuramoyl-L-alanyl-D-glutamyl-6-carboxy-L-lysyl-D-alanyl-D-alanine + di-trans,poly-cis-Undecaprenyl phosphate <=> UMP + Undecaprenyl-diphospho-N-acetylmuramoyl-L-alanyl-D-glutamyl-meso-2,6-diaminopimeloyl-D-alanyl-D-alanine (R05630, EC 2.7.8.13). Catalysed by phospho-N-acetylmuramoyl-pentapeptide-transferase: mraY.
  Undecaprenyl-diphospho-N-acetylmuramoyl-L-alanyl-D-glutamyl-meso-2,6-diaminopimeloyl-D-alanyl-D-alanine => Undecaprenyl-diphospho-N-acetylmuramoyl-(N-acetylglucosamine)-L-alanyl-D-glutamyl-meso-2,6-diaminopimeloyl-D-alanyl-D-alanine. Undecaprenyl-diphospho-N-acetylmuramoyl-L-alanyl-D-glutamyl-meso-2,6-diaminopimeloyl-D-alanyl-D-alanine + UDP-N-acetyl-alpha-D-glucosamine <=> Undecaprenyl-diphospho-N-acetylmuramoyl-(N-acetylglucosamine)-L-alanyl-D-glutamyl-meso-2,6-diaminopimeloyl-D-alanyl-D-alanine + UDP (R05032, EC 2.4.1.227). Catalysed by UDP-N-acetylglucosamine--N-acetylmuramyl-(pentapeptide) pyrophosphoryl-undecaprenol N-acetylglucosamine transferase: BalV_1162.
  UDP-N-acetyl-3-(1-carboxyvinyl)-D-glucosamine => UDP-N-acetylmuramate. UDP-N-acetylmuramate + NADP+ <=> UDP-N-acetyl-3-(1-carboxyvinyl)-D-glucosamine + NADPH + H+ (R03192, EC 1.3.1.98). Catalysed by UDP-N-acetylmuramate dehydrogenase: BalV_0350.
  D-Alanine <=> D-Alanyl-D-alanine. ATP + 2 D-Alanine <=> ADP + Orthophosphate + D-Alanyl-D-alanine (R01150, EC 6.3.2.4). Catalysed by D-alanine-D-alanine ligase: BalV_0241.
  trans,trans-Farnesyl diphosphate => di-trans,poly-cis-Undecaprenyl diphosphate. trans,trans-Farnesyl diphosphate + 8 Isopentenyl diphosphate <=> di-trans,poly-cis-Undecaprenyl diphosphate + 8 Diphosphate (R06447, EC 2.5.1.31). Catalysed by undecaprenyl diphosphate synthase: BalV_1210.
  di-trans,poly-cis-Undecaprenyl diphosphate => di-trans,poly-cis-Undecaprenyl phosphate. di-trans,poly-cis-Undecaprenyl diphosphate + H2O <=> di-trans,poly-cis-Undecaprenyl phosphate + Orthophosphate (R05627, EC 3.6.1.27). Catalysed by undecaprenyl-diphosphatase: BalV_0804.

[Other genes on the map]
  BalV_0085: Bacterial cell division membrane protein [K03588; EC 2.4.99.28]
  BalV_1163: FtsW-like protein [K03588; EC 2.4.99.28]
  peptidoglycan synthetase (BalV_1168): penicillin-binding protein 3 [K03587; EC 3.4.16.4]
  BalV_0084: penicillin binding protein transpeptidase [K05364]
